Benzoate degradation in Escherichia coli DEC9D
Subsystem of AGORA2 Escherichia coli DEC9D, a genome-scale metabolic model of Escherichia coli DEC9D, version 2.01. It holds 3 reactions and 2 genes.

1. 3-oxoadipyl-CoA thiolase (3OXCOAT), EC 2.3.1.174
   CoA + 3-Oxoadipyl-CoA => Acetyl-CoA + Succinyl-CoA  (cytosol)

2. 1,2-dihydrodihydroxybenzoate dehydrogenase (BZDIOLDH), EC 1.3.1.25
   cis-1,2-dihydroxycyclohexa-3,5-diene-1-carboxylate + NAD+ => Catechol + CO2 + H+ + NADH  (cytosol)
   Genes: WP_000347630.1

3. benzoylformate carboxy-lyase (BZLFCL)
   Benzoylformate + H+ <=> Benzaldehyde + CO2  (cytosol)
   Genes: BD26_RS15180

Genes: WP_000347630.1, BD26_RS15180